One subsystem of AGORA2 Escherichia coli MP021017 2, a genome-scale metabolic model of Escherichia coli MP021017 2, version 2.01: 13 reactions and 8 genes.

1. N-Acetyl-D-galactosaminyl-(N-acetylneuraminyl)-D-galactosyl-D-glucosylceramide Hydrolase
   N-Acetyl-D-galactosaminyl-1,4-beta-N-acetylneuraminyl-2,3-alpha-D- galactosyl-1,4-beta-D-glucosylceramide + H2O ⇌ N-acetylneuraminate + GA2  (cytosol)
   Genes: WP_001690967.1

2. (N-Acetylneuraminyl)-D-galactosyl-D-glucosylceramide hydrolase
   beta-D-Galactosyl-1,4-beta-D-glucosylceramide + N-acetylneuraminate ⇌ alpha-N-acetylneuraminosyl-(2->3)-beta-D-galactosyl-(1->4)-beta-D-glucosylceramide(1-) + H2O  (cytosol)
   Genes: WP_001690967.1

3. beta-D-Galactosyl-1,4-beta-D-glucosylceramide galactohydrolase
   beta-D-Galactosyl-1,4-beta-D-glucosylceramide + H2O ⇌ D-Galactose + D-glucosyl-N-acylsphingosine  (cytosol)
   Genes: ECMP0210172_RS02945

4. beta-D-Galactosyl-1,4-beta-D-glucosylceramide galactohydrolase
   beta-D-Galactosyl-1,4-beta-D-glucosylceramide + H2O ⇌ beta D-Galactose + D-glucosyl-N-acylsphingosine  (cytosol)
   Genes: ECMP0210172_RS02945

5. Phosphatidate Phosphatase, EC 3.1.3.4
   ceramide 1-phosphate(2-) + H2O → N-acylsphingosine + phosphate  (cytosol)
   Genes: WP_001301338.1

6. Sphingomyelin Synthase (Homo Sapiens)
   N-acylsphingosine + Phosphatidylcholine → diglyceride + sphingomyelin betaine  (cytosol)
   Genes: WP_000461657.1

7. Sphingomyelin Phosphodiesterase, EC 3.1.4.12
   H2O + sphingomyelin betaine → choline phosphate(1-) + N-acylsphingosine + H+  (cytosol)
   Genes: WP_001412151.1 or ECMP0210172_RS24895

8. S-Adenosyl-L-Methionine:Phosphodimethylethanolamine N-Methyltransferase, EC 2.1.1.103
   Phosphodimethylethanolamine + S-Adenosyl-L-methionine ⇌ S-Adenosyl-L-homocysteine + choline phosphate(1-)  (cytosol)
   Genes: WP_000139043.1

9. S-Adenosyl-L-Methionine:Methylethanolamine Phosphate N-Methyltransferase, EC 2.1.1.103
   N-methylethanolaminium phosphate(1-) + S-Adenosyl-L-methionine ⇌ Phosphodimethylethanolamine + S-Adenosyl-L-homocysteine + 2 H+  (cytosol)
   Genes: WP_000139043.1

10. Phosphatidate Phosphatase, EC 3.1.3.4
   H2O + sphingosine 1-phosphate(1-) → phosphate + sphingosine(1+)  (cytosol)
   Genes: WP_001301338.1

11. Sialidase, Cytosol (Neu2)
   N-acetylneuraminosyl-D-galactosyl-N-acetyl-D-galactosaminyl-(N-acetylneuraminosyl)-D-galactosyl-D-glucosylceramide dianion + H2O → N-acetylneuraminate + ganglioside GM1  (cytosol)
   Genes: WP_001690967.1

12. Serine C-Palmitoyltransferase, EC 2.3.1.50
   H+ + Palmitoyl-CoA (n-C16:0CoA) + L-serine → (2S)-1-hydroxy-3-oxooctadecan-2-aminium + CO2 + CoA  (cytosol)
   Genes: WP_001411975.1

13. 3-Sn-Phosphatidate Phosphohydrolase Sphingolipid Metabolism, EC 3.1.3.4
   H2O + (2S,3R)-2-azaniumyl-3-hydroxyoctadecyl phosphate → phosphate + sphinganine(1+)  (cytosol)
   Genes: WP_001301338.1

Genes: WP_001690967.1, ECMP0210172_RS02945, WP_001301338.1, WP_001412151.1, ECMP0210172_RS24895, WP_001411975.1, WP_000461657.1, WP_000139043.1

Subsystem: Sphingolipid metabolism